One subsystem of Diaphorobacter-nitroreducens (paromita98/RECONSTRUCTION-OF-GENOME-SCALE-METABOLIC-MODEL), a genome-scale metabolic model of Diaphorobacter nitroreducens: 8 reactions and 7 genes.

- H2O + GSH -> L-Glutamate + Cys-Gly in the cytosol. glutathione gamma-glutamylaminopeptidase (EC 3.4.19.13), encoded by NZ_CP016278_1_2187533_2189035 or NZ_CP016278_1_3308004_3306427.
- H2O + L-Cysteine -> H+ + Pyruvate + NH3 + H2S in the cytosol. L-Cysteine hydrogen-sulfide-lyase (deaminating; pyruvate-forming) (EC 4.4.1.1, 4.2.1.15), encoded by NZ_CP016278_1_1361493_1362770 or NZ_CP016278_1_3646229_3644937 or NZ_CP016278_1_561856_563037 or NZ_CP016278_1_653924_652644.
- H2O + L-Cystine <-> Pyruvate + NH3 + Thiocysteine in the cytosol. L-Cystine L-Cysteine-lyase (deaminating) (EC 4.4.1.1, 4.2.1.15), encoded by NZ_CP016278_1_1361493_1362770 or NZ_CP016278_1_3646229_3644937 or NZ_CP016278_1_561856_563037 or NZ_CP016278_1_653924_652644.
- H2O + Cystathionine -> Pyruvate + NH3 + Homocysteine in the cytosol. Cystathionine L-homocysteine-lyase (deaminating) (EC 4.4.1.13, 4.4.1.6, 4.4.1.8), encoded by NZ_CP016278_1_1346368_1345160.
- H2O + Selenocystathionine -> Pyruvate + NH3 + Selenohomocysteine in the cytosol. Selenocystathionine L-homocysteine-lyase (deaminating) (EC 4.4.1.13, 4.4.1.6, 4.4.1.8), encoded by NZ_CP016278_1_1346368_1345160.
- H2O + H+ + S-Alkyl-L-cysteine -> Pyruvate + NH3 + Alkyl thiol in the cytosol. S-Alkyl-L-cysteine alkylthiol-lyase (deaminating) (EC 4.4.1.13, 4.4.1.6, 4.4.1.8), encoded by NZ_CP016278_1_1346368_1345160.
- H2O + H+ + S-Aryl-L-cysteine -> Pyruvate + NH3 + RSH in the cytosol. RS-CH2-CH(NH3+)COO- thiol-lyase (deaminating) (EC 4.4.1.13, 4.4.1.6, 4.4.1.8), encoded by NZ_CP016278_1_1346368_1345160.
- H2O + (2R)-2-azaniumyl-4-{[(2R)-2-azaniumyl-2-carboxylatoethyl]sulfanyl}butanoate -> Pyruvate + NH3 + Homocysteine in the cytosol. L-cystathionine L-homocysteine-lyase (deaminating; pyruvate-forming) (EC 4.4.1.13, 4.4.1.6, 4.4.1.8), encoded by NZ_CP016278_1_1346368_1345160.

Subsystem: felinine and 3-methyl-3-sulfanylbutan-1-ol biosynthesis